Styrene degradation in Bacillus anthracis str. Ames
Subsystem of Path2Models BMID000000140675, a genome-scale metabolic model of Bacillus anthracis str. Ames. It holds 3 reactions and 4 genes.
The model assigns no subsystems; reactions are grouped by the KEGG pathway of their KEGG reaction, so a group may be only a fragment of its pathway. Arrows are two-way because the pipeline did not curate directions.

- H(+) + 4-maleylacetoacetate <-> homogentisate + dioxygen in the intracellular. Homogentisate:oxygen 1,2-oxidoreductase (decyclizing) (EC 1.13.11.5), encoded by BA_0242.
- H(+) + H2O + 2-phenylacetamide <-> H(+) + NH4(+) + phenylacetate in the intracellular. 2-phenylacetamide amidohydrolase (EC 3.5.1.4), encoded by BA_1921 or BA_2072 or BA_2596.
- H2O + acrylamide <-> acrylate + NH4(+) in the intracellular. R05551 (EC 3.5.1.4, 3.5.1.49), encoded by BA_1921 or BA_2072 or BA_2596.

Genes: BA_0242, BA_1921, BA_2072, BA_2596